One subsystem of Rhodopseudomonas_palustris_CGA009_SEED_model (yms-xjtu/gsmmv1), a genome-scale metabolic model of Rhodopseudomonas palustris CGA009: 43 reactions and 15 genes.
The model file names no subsystems; reactions are grouped by the subsystem or pathway that their identifiers have in BiGG, VMH, KEGG or MetaCyc, so a group may be only a fragment of its pathway.

1. hydrogenase (ubiquinone-8: 2 protons), EC 1.18.99.1
   2 H+ [cytosol_0] + H2 [cytosol_0] + Ubiquinone-8 [cytosol_0] -> 2 H+ [extracellular_0] + Ubiquinol-8 [cytosol_0]
   Genes: unknown genes and TX73_RS22750 and unknown genes

2. L-methionine R-oxide transport via ABC system
   H2O [cytosol_0] + ATP [cytosol_0] + L-methionine R-oxide [extracellular_0] -> ADP [cytosol_0] + Phosphate [cytosol_0] + H+ [cytosol_0] + L-methionine R-oxide [cytosol_0]
   Genes: unknown gene and TX73_RS07300 and unknown gene

3. H2Ot5
   H2O [extracellular_0] <-> H2O [cytosol_0]
   Genes: unknown gene

4. Na plus glutamate symport
   L-Glutamate [extracellular_0] + Na+ [extracellular_0] <-> L-Glutamate [cytosol_0] + Na+ [cytosol_0]
   Genes: TX73_RS11540

5. nonpolar amino acid transporting ATPase, EC 3.6.3.22
   H2O [cytosol_0] + ATP [cytosol_0] + L-Methionine [extracellular_0] -> ADP [cytosol_0] + Phosphate [cytosol_0] + L-Methionine [cytosol_0] + H+ [cytosol_0]
   Genes: unknown gene and TX73_RS07300 and unknown gene

6. cytochrome oxidase bo3 (ubiquinol-8: 2.5 protons)
   0.5 O2 [cytosol_0] + 4 H+ [cytosol_0] + Ubiquinol-8 [cytosol_0] -> H2O [cytosol_0] + 4 H+ [extracellular_0] + Ubiquinone-8 [cytosol_0]
   Genes: (TX73_RS22750 and TX73_RS06725) or unknown genes and (TX73_RS06085 or TX73_RS05210) and unknown genes

7. Transport of citrate extracellular, EC 2.A.1.6.-
   H+ [extracellular_0] + Citrate [extracellular_0] <-> H+ [cytosol_0] + Citrate [cytosol_0]
   Genes: TX73_RS12390

8. NADH dehydrogenase (menaquinone-8 & 2 protons), EC 1.6.5.3
   NAD [cytosol_0] + 2 H+ [extracellular_0] + Menaquinol 8 [cytosol_0] -> NADH [cytosol_0] + 3 H+ [cytosol_0] + Menaquinone 8 [cytosol_0]
   Genes: TX73_RS14655

9. NADH dehydrogenase (demethylmenaquinone-8 & 2.8 protons), EC 1.6.5.3
   NAD [cytosol_0] + 2.8 H+ [extracellular_0] + 2-Demethylmenaquinol 8 [cytosol_0] -> NADH [cytosol_0] + 3.8 H+ [cytosol_0] + 2-Demethylmenaquinone 8 [cytosol_0]
   Genes: TX73_RS14655

10. D methionine transport via ABC system, EC 7.4.2.j
   H2O [cytosol_0] + ATP [cytosol_0] + D-Methionine [extracellular_0] -> ADP [cytosol_0] + Phosphate [cytosol_0] + H+ [cytosol_0] + D-Methionine [cytosol_0]
   Genes: unknown genes and TX73_RS07300

11. NADH dehydrogenase (ubiquinone-8 & 3.5 protons), EC 1.6.5.3
   NADH [cytosol_0] + 4.5 H+ [cytosol_0] + Ubiquinone-8 [cytosol_0] -> NAD [cytosol_0] + 3.5 H+ [extracellular_0] + Ubiquinol-8 [cytosol_0]
   Genes: TX73_RS14655

12. ATP phosphohydrolase ferric ion transporting, EC 3.6.3.30, 7.2.2.e
   H2O [cytosol_0] + ATP [cytosol_0] + fe3 [extracellular_0] -> ADP [cytosol_0] + Phosphate [cytosol_0] + H+ [cytosol_0] + fe3 [cytosol_0]
   Genes: unknown gene

13. Proton sodium antiport
   H+ [cytosol_0] + Na+ [extracellular_0] <-> H+ [extracellular_0] + Na+ [cytosol_0]
   Genes: TX73_RS02695 or (TX73_RS02695 and unknown gene)

14. L-methionine S-oxide transport via ABC system
   H2O [cytosol_0] + ATP [cytosol_0] + L-Methionine S-oxide [extracellular_0] -> ADP [cytosol_0] + Phosphate [cytosol_0] + H+ [cytosol_0] + L-Methionine S-oxide [cytosol_0]
   Genes: unknown gene and TX73_RS07300 and unknown gene

15. chlorideion transport out via diffusion
   Cl- [cytosol_0] <-> Cl- [extracellular_0]
   Genes: TX73_RS07475 or TX73_RS20175

16. cytochrome oxidase bd (menaquinol-8: 2 protons)
   0.5 O2 [cytosol_0] + 2 H+ [cytosol_0] + Menaquinol 8 [cytosol_0] -> H2O [cytosol_0] + 2 H+ [extracellular_0] + Menaquinone 8 [cytosol_0]
   Genes: TX73_RS22750 or (TX73_RS05210 or TX73_RS06085) or TX73_RS06725

17. O2 transport via diffusion
   O2 [extracellular_0] <-> O2 [cytosol_0]
   Genes: unknown gene

18. CO2 transporter via diffusion
   CO2 [extracellular_0] <-> CO2 [cytosol_0]
   Genes: unknown gene

19. Tetrathionate transport in via proton symport
   H+ [extracellular_0] + Tetrathionate [extracellular_0] <-> H+ [cytosol_0] + Tetrathionate [cytosol_0]
   Genes: unknown gene

20. cytochrome-c reductase (ubiquinol8: 4 protons translocated), EC 1.10.2.2
   2 H+ [cytosol_0] + 2 Cytochrome c3+ [cytosol_0] + Ubiquinol-8 [cytosol_0] <-> 4 H+ [extracellular_0] + 2 Cytochrome c2+ [cytosol_0] + Ubiquinone-8 [cytosol_0]
   Genes: unknown gene

21. zinc transport via ABC system, EC 3.A.1.15.-, 7.2.2.s
   ATP [cytosol_0] + Zn2+ [extracellular_0] + H2O [cytosol_0] -> H+ [cytosol_0] + ADP [cytosol_0] + Zn2+ [cytosol_0] + Phosphate [cytosol_0]
   Genes: unknown gene

22. calcium transport in/out via proton antiporter, EC 2.A.19.-.-
   H+ [cytosol_0] + Ca2+ [extracellular_0] -> Ca2+ [cytosol_0] + H+ [extracellular_0]
   Genes: unknown gene

23. cobalt transport in/out via permease (no H+)
   Co2+ [extracellular_0] -> Co2+ [cytosol_0]
   Genes: unknown gene

24. acetate reversible transport via proton symport, EC 2.A.1.13.-
   Acetate [extracellular_0] + H+ [extracellular_0] -> Acetate [cytosol_0] + H+ [cytosol_0]
   Genes: unknown gene

25. Potassium uptake, EC 1.A.1.-.-
   K+ [extracellular_0] -> K+ [cytosol_0]
   Genes: unknown gene

26. sulfate transport in via proton symport, EC 2.A.53.-.-
   Sulfate [extracellular_0] + H+ [extracellular_0] <-> Sulfate [cytosol_0] + H+ [cytosol_0]
   Genes: unknown gene

27. Ammonia transport via diffusion
   NH3 [extracellular_0] -> NH3 [cytosol_0]
   Genes: unknown gene

28. phosphate transporting ATPase, EC 3.6.3.27, 3.A.1.7.-, 7.3.2.1
   H2O [cytosol_0] + ATP [cytosol_0] + Phosphate [extracellular_0] -> 2 Phosphate [cytosol_0] + H+ [cytosol_0] + ADP [cytosol_0]
   Genes: unknown gene

29. 4-Aminobenzoate mitochondrial transport via symport
   ABEE [extracellular_0] + H+ [extracellular_0] -> ABEE [cytosol_0] + H+ [cytosol_0]
   Genes: unknown gene

30. manganese transport in via proton symport, EC 2.A.55.-.-
   Mn2+ [extracellular_0] + H+ [extracellular_0] -> Mn2+ [cytosol_0] + H+ [cytosol_0]
   Genes: unknown gene

31. thiosulfate transport via ABC system, EC 3.6.3.25, 7.3.2.d
   H2O [cytosol_0] + ATP [cytosol_0] + H2S2O3 [extracellular_0] -> ADP [cytosol_0] + Phosphate [cytosol_0] + H+ [cytosol_0] + H2S2O3 [cytosol_0]
   Genes: unknown gene

32. Nitrogen exchange, diffusion
   N2 [extracellular_0] <-> N2 [cytosol_0]
   Genes: unknown gene

33. hydrogen transport
   H2 [cytosol_0] <-> H2 [extracellular_0]
   Genes: unknown gene

34. protocatechuate_transport
   H+ [extracellular_0] + Protocatechuate [extracellular_0] <-> H+ [cytosol_0] + Protocatechuate [cytosol_0]
   Genes: unknown gene

35. phenylacetate_transport
   H+ [extracellular_0] + PACT [extracellular_0] <-> H+ [cytosol_0] + PACT [cytosol_0]
   Genes: unknown gene

36. homoprotocatechuate_transport
   H+ [extracellular_0] + Homoprotocatechuate [extracellular_0] <-> H+ [cytosol_0] + Homoprotocatechuate [cytosol_0]
   Genes: unknown gene

37. homogentisate_transport
   H+ [extracellular_0] + Homogentisate [extracellular_0] <-> H+ [cytosol_0] + Homogentisate [cytosol_0]
   Genes: unknown gene

38. p coumarate transport
   H+ [extracellular_0] + 4-Coumarate [extracellular_0] <-> H+ [cytosol_0] + 4-Coumarate [cytosol_0]
   Genes: unknown gene

39. benzoate_transport
   H+ [extracellular_0] + Benzoate [extracellular_0] <-> H+ [cytosol_0] + Benzoate [cytosol_0]
   Genes: unknown gene

40. Copper transport via ABC system
   H2O [cytosol_0] + ATP [cytosol_0] + Cu2+ [extracellular_0] -> ADP [cytosol_0] + Phosphate [cytosol_0] + Cu2+ [cytosol_0] + H+ [cytosol_0]
   Genes: TX73_RS08475 or TX73_RS00070

41. Copper transporting ATPase, EC 3.6.3.-, 3.6.3.4, 3.A.3.-.-
   H2O [cytosol_0] + ATP [cytosol_0] + Cu2+ [cytosol_0] -> ADP [cytosol_0] + Phosphate [cytosol_0] + Cu2+ [extracellular_0] + H+ [cytosol_0]
   Genes: TX73_RS00070 or TX73_RS08475

42. Mg2 plus importing ATPase, EC 3.6.3.2, 7.2.2.m
   H2O [cytosol_0] + ATP [cytosol_0] + Mg [extracellular_0] -> ADP [cytosol_0] + Phosphate [cytosol_0] + H+ [cytosol_0] + Mg [cytosol_0]
   Genes: unknown gene

43. magnesium transport in/out via permease (no H+), EC 1.A.35.-.-
   Mg [cytosol_0] <-> Mg [extracellular_0]
   Genes: TX73_RS16130 or TX73_RS22685

Subsystem: Transport